Cofactor and Prosthetic Group Biosynthesis in Enterococcus pallens ATCC BAA 351
Subsystem of EMBL GEMs Enterococcus pallens ATCC BAA 351, a genome-scale metabolic model of Enterococcus pallens ATCC BAA 351. It holds 82 reactions and 62 genes.
The model file names no subsystems; reactions are grouped by the subsystem or pathway that their identifiers have in BiGG, VMH, KEGG or MetaCyc, so a group may be only a fragment of its pathway.

reaction | equation | compartment | EC | gene rule | PMID
ACPS1: Acyl-carrier protein synthase | Apoprotein + Coenzyme A -> Acyl carrier protein + H+ + Adenosine 3',5'-bisphosphate | cytosol | 2.7.8.7 | WP_010756506.1 | -
ADCL: 4-aminobenzoate synthase | 4-amino-4-deoxychorismate -> 4-Aminobenzoate + H+ + Pyruvate | cytosol | 4.1.3.38 | WP_071879609.1 | -
DHPS2: Dihydropteroate synthase | 4-Aminobenzoate + 6-hydroxymethyl-dihydropterin pyrophosphate -> Dihydropteroate + Diphosphate | cytosol | 2.5.1.15 | WP_010759816.1 | -
DHFS: Dihydrofolate synthase | ATP + Dihydropteroate + L-Glutamate -> ADP + 7,8-Dihydrofolate + H+ + Phosphate | cytosol | 6.3.2.17 | WP_010759816.1 or WP_010760021.1 | -
DHFR: Dihydrofolate reductase | 7,8-Dihydrofolate + H+ + Nicotinamide adenine dinucleotide phosphate - reduced <-> Nicotinamide adenine dinucleotide phosphate + 5,6,7,8-Tetrahydrofolate | cytosol | 1.5.1.3 | WP_010759385.1 | -
DXPS: 1-deoxy-D-xylulose 5-phosphate synthase | Glyceraldehyde 3-phosphate + H+ + Pyruvate -> CO2 + 1-deoxy-D-xylulose 5-phosphate | cytosol | 2.2.1.7 | WP_010756050.1 | -
DXPRIi: 1-deoxy-D-xylulose reductoisomerase | 1-deoxy-D-xylulose 5-phosphate + H+ + Nicotinamide adenine dinucleotide phosphate - reduced -> 2-C-methyl-D-erythritol 4-phosphate + Nicotinamide adenine dinucleotide phosphate | cytosol | 1.1.1.267 | - | -
MEPCT: 2-C-methyl-D-erythritol 4-phosphate cytidylyltransferase | 2-C-methyl-D-erythritol 4-phosphate + CTP + H+ -> 4-(cytidine 5'-diphospho)-2-C-methyl-D-erythritol + Diphosphate | cytosol | 2.7.7.60 | WP_010759580.1 | -
CDPMEK: 4-(cytidine 5'-diphospho)-2-C-methyl-D-erythritol kinase | 4-(cytidine 5'-diphospho)-2-C-methyl-D-erythritol + ATP -> 2-phospho-4-(cytidine 5'-diphospho)-2-C-methyl-D-erythritol + ADP + H+ | cytosol | 2.7.1.148 | WP_010756322.1 | -
MECDPS: 2-C-methyl-D-erythritol 2,4-cyclodiphosphate synthase | 2-phospho-4-(cytidine 5'-diphospho)-2-C-methyl-D-erythritol -> 2-C-methyl-D-erythritol 2,4-cyclodiphosphate + CMP | cytosol | 4.6.1.12 | - | -
MECDPDH2: 2C-methyl-D-erythritol 2,4 cyclodiphosphate dehydratase | 2-C-methyl-D-erythritol 2,4-cyclodiphosphate + Nicotinamide adenine dinucleotide - reduced -> 1-hydroxy-2-methyl-2-(E)-butenyl 4-diphosphate + H2O + Nicotinamide adenine dinucleotide | cytosol | - | - | -
DMPPS: 1-hydroxy-2-methyl-2-(E)-butenyl 4-diphosphate reductase (dmpp) | H+ + 1-hydroxy-2-methyl-2-(E)-butenyl 4-diphosphate + Nicotinamide adenine dinucleotide - reduced -> Dimethylallyl diphosphate + H2O + Nicotinamide adenine dinucleotide | cytosol | 1.17.1.2 | WP_010759399.1 | -
DMATT: Dimethylallyltranstransferase | Dimethylallyl diphosphate + Isopentenyl diphosphate -> Geranyl diphosphate + Diphosphate | cytosol | 2.5.1.1 | WP_010759630.1 | -
GRTT: Geranyltranstransferase | Geranyl diphosphate + Isopentenyl diphosphate -> Farnesyl diphosphate + Diphosphate | cytosol | 2.5.1.10 | WP_010756297.1 or WP_010759630.1 | -
OCTDPS: Octaprenyl pyrophosphate synthase | Farnesyl diphosphate + 5 Isopentenyl diphosphate -> All-trans-Octaprenyl diphosphate + 5 Diphosphate | cytosol | 2.5.1.90 | - | -
DHNAOT: 1,4-dihydroxy-2-naphthoate octaprenyltransferase | 1,4-Dihydroxy-2-naphthoate + All-trans-Octaprenyl diphosphate -> 2-Demethylmenaquinone 8 + CO2 + H+ + Diphosphate | cytosol | - | - | -
UDCPDPS: Undecaprenyl diphosphate synthase | Farnesyl diphosphate + 8 Isopentenyl diphosphate -> 8 Diphosphate + Undecaprenyl diphosphate | cytosol | 2.5.1, 2.5.1.31, 2.5.1. | - | -
IPDDI: Isopentenyl-diphosphate D-isomerase | Isopentenyl diphosphate <-> Dimethylallyl diphosphate | cytosol | 5.3.3.2 | WP_010755098.1 | -
IPDPS: 1-hydroxy-2-methyl-2-(E)-butenyl 4-diphosphate reductase (ipdp) | H+ + 1-hydroxy-2-methyl-2-(E)-butenyl 4-diphosphate + Nicotinamide adenine dinucleotide - reduced -> H2O + Isopentenyl diphosphate + Nicotinamide adenine dinucleotide | cytosol | 1.17.1.2 | WP_010759399.1 | -
PDX5PS: Pyridoxine 5'-phosphate synthase | 1-deoxy-D-xylulose 5-phosphate + Nicotinamide adenine dinucleotide + O-Phospho-4-hydroxy-L-threonine -> CO2 + H+ + 2 H2O + Nicotinamide adenine dinucleotide - reduced + Pyridoxine 5'-phosphate + Phosphate | cytosol | - | WP_010755295.1 | -
PDXPP: Pyridoxine 5-phosphate phosphatase | H2O + Pyridoxine 5'-phosphate -> Phosphate + Pyridoxine | cytosol | 3.1.3.74 | WP_010755822.1 or WP_010756166.1 | -
AMMQLT8: S-adenosylmethione:2-demthylmenaquinole methyltransferase (menaquinone 8) | 2-Demethylmenaquinol 8 + S-Adenosyl-L-methionine -> S-Adenosyl-L-homocysteine + H+ + Menaquinol 8 | cytosol | 2.1.1.163 | - | -
BTS3r: Biotin synthase | Dethiobiotin + 2 Sulfur <-> Biotin + Hydrogen sulfide | cytosol | 2.8.1.6 | - | -
DHNCOAS: 1,4-dihydroxy-2-napthoyl-CoA synthase | H+ + O-Succinylbenzoyl-CoA -> 1,4-dihydroxy-2-napthoyl-CoA + H2O | cytosol | - | - | -
DHNCOAT: 1,4-dihydroxy-2-napthoyl-CoA thioesterase | 1,4-dihydroxy-2-napthoyl-CoA + H2O -> Coenzyme A + 1,4-Dihydroxy-2-naphthoate + H+ | cytosol | - | WP_010755164.1 | -
E4PD: Erythrose 4-phosphate dehydrogenase | D-Erythrose 4-phosphate + H2O + Nicotinamide adenine dinucleotide <-> 4-Phospho-D-erythronate + 2 H+ + Nicotinamide adenine dinucleotide - reduced | cytosol | 1.2.1.72 | - | -
PERD: Erythronate 4-phosphate (4per) dehydrogenase | 4-Phospho-D-erythronate + Nicotinamide adenine dinucleotide <-> H+ + Nicotinamide adenine dinucleotide - reduced + 2-Oxo-3-hydroxy-4-phosphobutanoate | cytosol | 1.1.1.290 | WP_010755483.1 | -
OHPBAT: O-Phospho-4-hydroxy-L-threonine:2-oxoglutarate aminotransferase | L-Glutamate + 2-Oxo-3-hydroxy-4-phosphobutanoate <-> 2-Oxoglutarate + O-Phospho-4-hydroxy-L-threonine | cytosol | 2.6.1.52 | WP_010756950.1 | -
GTHOr: Glutathione oxidoreductase | Oxidized glutathione + H+ + Nicotinamide adenine dinucleotide phosphate - reduced <-> 2 Reduced glutathione + Nicotinamide adenine dinucleotide phosphate | cytosol | 1.8.1.7 | WP_010755722.1 or WP_010756188.1 or WP_010756528.1 or WP_010758975.1 | -
GTPCI: GTP cyclohydrolase I | GTP + H2O -> 2-Amino-4-hydroxy-6-(erythro-1,2,3-trihydroxypropyl)dihydropteridine triphosphate + Formate + H+ | cytosol | 3.5.4.16 | WP_010759818.1 | -
DNTPPA: Dihydroneopterin triphosphate pyrophosphatase | 2-Amino-4-hydroxy-6-(erythro-1,2,3-trihydroxypropyl)dihydropteridine triphosphate + H2O -> Dihydroneopterin monophosphate + H+ + Diphosphate | cytosol | 3.6.1.67 | WP_010755959.1 or WP_010759402.1 or WP_034694017.1 | -
DNMPPA: Dihydroneopterin monophosphate dephosphorylase | Dihydroneopterin monophosphate + H2O -> Dihydroneopterin + Phosphate | cytosol | 3.6.1.- | WP_010759402.1 | -
DHNPA2r: Dihydroneopterin aldolase reversible | Dihydroneopterin <-> 6-hydroxymethyl dihydropterin + Glycolaldehyde | cytosol | 4.1.2.25 | WP_010759203.1 or WP_010759820.1 | -
HPPK2: 6-hydroxymethyl-dihydropterin pyrophosphokinase | 6-hydroxymethyl dihydropterin + ATP -> 6-hydroxymethyl-dihydropterin pyrophosphate + AMP + H+ | cytosol | 2.7.6.3 | - | -
GTPDPK: GTP diphosphokinase | ATP + GTP -> AMP + Guanosine 3'-diphosphate 5'-triphosphate + H+ | cytosol | 2.7.6.5 | WP_010756709.1 or WP_010759667.1 | -
GDPTPDP: Guanosine 3'-diphosphate 5'-triphosphate 3'-diphosphatase | Guanosine 3'-diphosphate 5'-triphosphate + H2O -> GTP + Diphosphate | cytosol | 3.1.7.2 | - | -
HETZK: Hydroxyethylthiazole kinase | 4-Methyl-5-(2-hydroxyethyl)-thiazole + ATP -> 4-Methyl-5-(2-phosphoethyl)-thiazole + ADP + H+ | cytosol | 2.7.1.50 | WP_010758623.1 | -
TMPPP: Thiamine-phosphate diphosphorylase | 2-Methyl-4-amino-5-hydroxymethylpyrimidine diphosphate + 4-Methyl-5-(2-phosphoethyl)-thiazole + H+ -> Diphosphate + Thiamin monophosphate | cytosol | 2.5.1.3 | WP_010757060.1 or WP_010758622.1 | -
TMPK: Thiamine-phosphate kinase | ATP + Thiamin monophosphate -> ADP + Thiamine diphosphate | cytosol | 2.7.4.16 | - | -
THMDP: Acidphosphatase | 2 H2O + Thiamine diphosphate -> H+ + 2 Phosphate + Thiamin | cytosol | 3.1.3.2 | - | -
HMPK1: Hydroxymethylpyrimidine kinase (ATP) | 4-Amino-5-hydroxymethyl-2-methylpyrimidine + ATP -> 4-Amino-2-methyl-5-phosphomethylpyrimidine + ADP + H+ | cytosol | 2.7.1.49 | WP_010757060.1 or WP_010757095.1 | -
PMPK: Phosphomethylpyrimidine kinase | 4-Amino-2-methyl-5-phosphomethylpyrimidine + ATP -> 2-Methyl-4-amino-5-hydroxymethylpyrimidine diphosphate + ADP | cytosol | 2.7.4.7 | WP_010757060.1 or WP_010757095.1 | -
2MAHMP: 2-Methyl-4-amino-5-hydroxymethylpyrimidine diphosphatase | 2-Methyl-4-amino-5-hydroxymethylpyrimidine diphosphate + H2O -> 4-Amino-2-methyl-5-phosphomethylpyrimidine + H+ + Phosphate | cytosol | - | WP_010756114.1 or WP_010757394.1 | -
MOHMT: 3-methyl-2-oxobutanoate hydroxymethyltransferase | 3-Methyl-2-oxobutanoate + H2O + 5,10-Methylenetetrahydrofolate -> 2-Dehydropantoate + 5,6,7,8-Tetrahydrofolate | cytosol | 2.1.2.11 | - | -
DPR: 2-dehydropantoate 2-reductase | 2-Dehydropantoate + H+ + Nicotinamide adenine dinucleotide phosphate - reduced -> Nicotinamide adenine dinucleotide phosphate + (R)-Pantoate | cytosol | 1.1.1.169 | WP_010758406.1 | -
PANTS: Pantothenate synthase | Beta-Alanine + ATP + (R)-Pantoate -> AMP + H+ + (R)-Pantothenate + Diphosphate | cytosol | 6.3.2.1 | - | -
PNTK: Pantothenate kinase | ATP + (R)-Pantothenate -> D-4'-Phosphopantothenate + ADP + H+ | cytosol | 2.7.1.33 | WP_010758352.1 | -
PPNCL2: Phosphopantothenate-cysteine ligase | D-4'-Phosphopantothenate + CTP + L-Cysteine -> N-((R)-4-Phosphopantothenoyl)-L-cysteine + CMP + H+ + Diphosphate | cytosol | 6.3.2.5 | WP_010755841.1 | -
PPCDC: Phosphopantothenoylcysteine decarboxylase | N-((R)-4-Phosphopantothenoyl)-L-cysteine + H+ -> CO2 + Pantetheine 4'-phosphate | cytosol | 4.1.1.36 | WP_010755841.1 or WP_010755842.1 | -
PTPATi: Pantetheine-phosphate adenylyltransferase | ATP + H+ + Pantetheine 4'-phosphate -> Dephospho-CoA + Diphosphate | cytosol | 2.7.7.3 | WP_010758946.1 | -
DPCOAK: Dephospho-CoA kinase | ATP + Dephospho-CoA -> ADP + Coenzyme A + H+ | cytosol | 2.7.1.24 | WP_010758849.1 | -
NADDP: NAD diphosphatase | H2O + Nicotinamide adenine dinucleotide -> AMP + 2 H+ + NMN | cytosol | 3.6.1.9 | WP_010759367.1 or WP_034694238.1 | -
NMNAT: Nicotinamide-nucleotide adenylyltransferase | ATP + H+ + NMN -> Nicotinamide adenine dinucleotide + Diphosphate | cytosol | 2.7.7.18 | WP_051130128.1 | -
NADK: NAD kinase | ATP + Nicotinamide adenine dinucleotide -> ADP + H+ + Nicotinamide adenine dinucleotide phosphate | cytosol | 2.7.1.23 | WP_010759666.1 | -
NADPPPS: NADP phosphatase | H2O + Nicotinamide adenine dinucleotide phosphate -> Nicotinamide adenine dinucleotide + Phosphate | cytosol | 3.1.3.- | - | -
NADS1: NAD synthase (nh3) | ATP + Deamino-NAD+ + Ammonium -> AMP + H+ + Nicotinamide adenine dinucleotide + Diphosphate | cytosol | 6.3.1.5 | WP_010755756.1 | -
NNAM: Nicotinamidase | H2O + Nicotinamide -> Nicotinate + Ammonium | cytosol | 3.5.1.19 | WP_010756689.1 | -
RBFK: Riboflavin kinase | ATP + Riboflavin -> ADP + FMN + H+ | cytosol | 2.7.1.26 | WP_010759444.1 | -
FMNAT: FMN adenylyltransferase | ATP + FMN + H+ -> Flavin adenine dinucleotide oxidized + Diphosphate | cytosol | 2.7.7.2 | WP_010759444.1 | -
FMNRx: FMN reductase | FMN + H+ + Nicotinamide adenine dinucleotide - reduced -> Reduced FMN + Nicotinamide adenine dinucleotide | cytosol | 1.5.1.42 | WP_010756010.1 or WP_010757033.1 | -
FMNRx2: FMN reductase | FMN + H+ + Nicotinamide adenine dinucleotide phosphate - reduced -> Reduced FMN + Nicotinamide adenine dinucleotide phosphate | cytosol | 1.5.1.39 | WP_010756010.1 | -
RNMK: Ribosylnicotinamide kinase | ATP + N Ribosylnicotinamide C11H15N2O5 -> ADP + H+ + NMN | cytosol | 2.7.1.22 | WP_010759287.1 | -
5DOAN: 5'-deoxyadenosine nuclosidase | 5'-Deoxyadenosine + H2O -> 5'-deoxyribose + Adenine | cytosol | - | WP_010756688.1 | -
ALATA_D2: D-alanine transaminase | D-Alanine + Pyridoxal 5'-phosphate -> Pyridoxamine 5'-phosphate + Pyruvate | cytosol | - | WP_034692592.1 | -
HYPOE: Hypothetical enyme | H2O + Pyridoxamine 5'-phosphate -> Phosphate + Pyridoxamine | cytosol | 3.1.3.74 | WP_010756166.1 | -
PYAM5PO: Pyridoxamine 5'-phosphate oxidase | H2O + O2 + Pyridoxamine 5'-phosphate -> Hydrogen peroxide + Ammonium + Pyridoxal 5'-phosphate | cytosol | 1.4.3.5 | - | -
ALATA_L2: Alanine transaminase | L-Alanine + Pyridoxal 5'-phosphate -> Pyridoxamine 5'-phosphate + Pyruvate | cytosol | - | WP_034692592.1 | -
PYDXPP: Pyridoxal 5-phosphate phosphatase | H2O + Pyridoxal 5'-phosphate -> Phosphate + Pyridoxal | cytosol | 3.1.3.74 | WP_010755131.1 or WP_010755822.1 or WP_010756114.1 or WP_010756166.1 or WP_010757394.1 | -
PYDXK: Pyridoxal kinase | ATP + Pyridoxal -> ADP + H+ + Pyridoxal 5'-phosphate | cytosol | 2.7.1.35 | - | -
BTS5: Biotin synthase | [2Fe-2S] iron-sulfur cluster + S-Adenosyl-L-methionine + Dethiobiotin -> [2Fe-1S] desulfurated iron-sulfur cluster + Biotin + 5'-Deoxyadenosine + H+ + L-Methionine | cytosol | - | - | -
I2FE2SR: ISC [2Fe-2S] regeneration | [2Fe-1S] desulfurated iron-sulfur cluster + IscS with bound sulfur + IscU scaffold protein -> 4 H+ + IscS sulfur acceptor protein + IscU with bound [2Fe-2S] cluster | cytosol | - | WP_010755805.1 and WP_010760027.1 | -
ICYSDS: ISC Cysteine desulfuration | L-Cysteine + IscS sulfur acceptor protein -> L-Alanine + IscS with bound sulfur | cytosol | - | WP_010759757.1 or WP_010760027.1 | -
I2FE2ST: ISC [2Fe-2S] Transfer | 4 H+ + IscU with bound [2Fe-2S] cluster -> [2Fe-2S] iron-sulfur cluster + IscU scaffold protein | cytosol | - | - | -
G1SAT: Glutamate-1-semialdehyde aminotransferase | L-Glutamate 1-semialdehyde <-> 5-Amino-4-oxopentanoate | cytosol | 5.4.3.8 | - | -
PPBNGS: Porphobilinogen synthase | 2 5-Amino-4-oxopentanoate -> H+ + 2 H2O + Porphobilinogen | cytosol | 4.2.1.24 | - | -
HMBS: Hydroxymethylbilane synthase | H2O + 4 Porphobilinogen -> Hydroxymethylbilane + 4 Ammonium | cytosol | 4.3.1.8 | WP_010755567.1 | -
UPP3S: Uroporphyrinogen-III synthase | Hydroxymethylbilane -> H2O + Uroporphyrinogen III | cytosol | 4.2.1.75 | WP_010755565.1 or WP_081632972.1 | -
UPP3MT: Uroporphyrinogen methyltransferase | 2 S-Adenosyl-L-methionine + Uroporphyrinogen III -> 2 S-Adenosyl-L-homocysteine + Dihydrosirohydrochlorin + H+ | cytosol | 2.1.1.107 | WP_010755565.1 | -
SHCHD2: Sirohydrochlorin dehydrogenase (NAD) | Dihydrosirohydrochlorin + Nicotinamide adenine dinucleotide -> H+ + Nicotinamide adenine dinucleotide - reduced + Sirohydrochlorin | cytosol | 1.3.1.76 | WP_010755565.1 | -
SHCHF: Sirohydrochlorin ferrochelatase | Fe2+ + Sirohydrochlorin -> 3 H+ + Siroheme | cytosol | 4.99.1.4 | WP_010755565.1 | -
GLUTRR: Glutamyl-tRNA reductase | L-Glutamyl-tRNA(Glu) + H+ + Nicotinamide adenine dinucleotide phosphate - reduced -> L-Glutamate 1-semialdehyde + Nicotinamide adenine dinucleotide phosphate + TRNA (Glu) | cytosol | 1.2.1.70 | - | -
GLUTRS: Glutamyl-tRNA synthetase | ATP + L-Glutamate + TRNA (Glu) -> AMP + L-Glutamyl-tRNA(Glu) + Diphosphate | cytosol | 6.1.1.24 | WP_010756303.1 | -